Pathway: Lipopolysaccharide biosynthesis - Acinetobacter baumannii BJAB07104
KEGG pathway abj00540
Organism: Acinetobacter baumannii BJAB07104 (Prokaryotes > Bacteria > other Gammaproteobacteria > Acinetobacter)
Projected from a reference pathway through KEGG orthologs, so not all of it need apply to this organism.
Class: Metabolism > Glycan biosynthesis and metabolism

[KDO2-lipid A biosynthesis, Raetz pathway, LpxL-LpxM type (module M00060, partly present)]
(1) UDP-N-acetyl-alpha-D-glucosamine => UDP-3-O-(3-hydroxytetradecanoyl)-N-acetylglucosamine. (3R)-3-Hydroxytetradecanoyl-[acyl-carrier protein] + UDP-N-acetyl-alpha-D-glucosamine <=> Acyl-carrier protein + UDP-3-O-(3-hydroxytetradecanoyl)-N-acetylglucosamine (R04567, EC 2.3.1.129). Catalysed by UDP-N-acetylglucosamine acyltransferase: BJAB07104_01654.
(2) UDP-3-O-(3-hydroxytetradecanoyl)-N-acetylglucosamine => UDP-3-O-(3-hydroxytetradecanoyl)-D-glucosamine. UDP-3-O-(3-hydroxytetradecanoyl)-N-acetylglucosamine + H2O <=> UDP-3-O-(3-hydroxytetradecanoyl)-D-glucosamine + Acetate (R04587, EC 3.5.1.108). Catalysed by UDP-3-O-[3-hydroxymyristoyl] N-acetylglucosamine deacetylase: BJAB07104_03624.
(3) UDP-3-O-(3-hydroxytetradecanoyl)-D-glucosamine => UDP-2,3-bis(3-hydroxytetradecanoyl)glucosamine. UDP-3-O-(3-hydroxytetradecanoyl)-D-glucosamine + (3R)-3-Hydroxytetradecanoyl-[acyl-carrier protein] <=> UDP-2,3-bis(3-hydroxytetradecanoyl)glucosamine + Acyl-carrier protein (R04550, EC 2.3.1.191). Catalysed by UDP-3-O-[3-hydroxymyristoyl] glucosamine N-acyltransferase: BJAB07104_01652.
(4) UDP-2,3-bis(3-hydroxytetradecanoyl)glucosamine => Lipid X. UDP-2,3-bis(3-hydroxytetradecanoyl)glucosamine + H2O <=> UMP + Lipid X (R04549, EC 3.6.1.54). Catalysed by UDP-2,3-diacylglucosamine hydrolase: BJAB07104_02465.
(5) UDP-2,3-bis(3-hydroxytetradecanoyl)glucosamine + Lipid X => Lipid A disaccharide. Reaction R04606. No gene is listed for this step.
(6) Lipid A disaccharide => 2,3,2'3'-Tetrakis(3-hydroxytetradecanoyl)-D-glucosaminyl-1,6-beta-D-glucosamine 1,4'-bisphosphate. ATP + Lipid A disaccharide <=> ADP + 2,3,2'3'-Tetrakis(3-hydroxytetradecanoyl)-D-glucosaminyl-1,6-beta-D-glucosamine 1,4'-bisphosphate (R04657, EC 2.7.1.130). Catalysed by tetraacyldisaccharide 4'-kinase: BJAB07104_02150.
(7) 2,3,2'3'-Tetrakis(3-hydroxytetradecanoyl)-D-glucosaminyl-1,6-beta-D-glucosamine 1,4'-bisphosphate => 3-Deoxy-D-manno-octulosonyl-lipid IV(A). 2,3,2'3'-Tetrakis(3-hydroxytetradecanoyl)-D-glucosaminyl-1,6-beta-D-glucosamine 1,4'-bisphosphate + CMP-3-deoxy-D-manno-octulosonate <=> 3-Deoxy-D-manno-octulosonyl-lipid IV(A) + CMP (R04658, EC 2.4.99.12). Catalysed by 3-deoxy-D-manno-octulosonic-acid transferase: BJAB07104_03605.
(8) 3-Deoxy-D-manno-octulosonyl-lipid IV(A) => KDO2-lipid IVA. 3-Deoxy-D-manno-octulosonyl-lipid IV(A) + CMP-3-deoxy-D-manno-octulosonate <=> KDO2-lipid IVA + CMP (R05074, EC 2.4.99.13). Catalysed by 3-deoxy-D-manno-octulosonic-acid transferase: BJAB07104_03605.
(9) KDO2-lipid IVA => Lauroyl-KDO2-lipid IV(A). Dodecanoyl-[acyl-carrier protein] + KDO2-lipid IVA <=> Lauroyl-KDO2-lipid IV(A) + Acyl-carrier protein (R05146, EC 2.3.1.241). Catalysed by Kdo2-lipid IVA lauroyltransferase/acyltransferase: BJAB07104_00487, BJAB07104_01415, BJAB07104_02942.
(10) Lauroyl-KDO2-lipid IV(A) => KDO2-lipid A. Reaction R05075. No gene is listed for this step.

[Further reactions]
  1-Dephospho-KDO2-lipid A => 1-PEtN-KDO2-lipid A. Phosphatidylethanolamine + 1-Dephospho-KDO2-lipid A <=> Diacylglycerol + 1-PEtN-KDO2-lipid A (R12202, EC 2.7.8.43). Catalysed by lipid A ethanolaminephosphotransferase: BJAB07104_01209, BJAB07104_03087.
  KDO2-lipid A => KDO2-lipid A 1-(2-aminoethyl diphosphate). Phosphatidylethanolamine + KDO2-lipid A <=> Diacylglycerol + KDO2-lipid A 1-(2-aminoethyl diphosphate) (R11555, EC 2.7.8.43). Catalysed by lipid A ethanolaminephosphotransferase: BJAB07104_01209, BJAB07104_03087.
  KDO2-lipid A 1-(2-aminoethyl diphosphate) => KDO2-lipid A 1,4'-bis(2-aminoethyl diphosphate). Phosphatidylethanolamine + KDO2-lipid A 1-(2-aminoethyl diphosphate) <=> Diacylglycerol + KDO2-lipid A 1,4'-bis(2-aminoethyl diphosphate) (R11557, EC 2.7.8.43). Catalysed by lipid A ethanolaminephosphotransferase: BJAB07104_01209, BJAB07104_03087.
  KDO2-lipid A => (S)-2-Hydroxymyristate-modified lipid A. KDO2-lipid A + 2-Oxoglutarate + Oxygen <=> (S)-2-Hydroxymyristate-modified lipid A + Succinate + CO2 (R12210, EC 1.14.11.-). Catalysed by beta-hydroxylase: BJAB07104_00366.
  Octadecanoyl-[acyl-carrier protein] + H. pylori KDO2-lipid IVA <=> Stearoyl-KDO2-lipid IVA + Acyl-carrier protein (R12193, EC 2.3.1.-). Catalysed by Kdo2-lipid IVA lauroyltransferase/acyltransferase: BJAB07104_00487, BJAB07104_01415, BJAB07104_02942.
  3-Deoxy-D-manno-octulosonyl-lipid IV(A) + CMP-3-deoxy-D-manno-octulosonate <=> Di[3-deoxy-D-manno-octulosonyl]-lipid IV(A) + CMP (R06285, EC 2.4.99.13). Catalysed by 3-deoxy-D-manno-octulosonic-acid transferase: BJAB07104_03605.

[Other genes on the map]
  BJAB07104_02054: Lipid
